Tyrosine metabolism in Enterococcus faecalis B1249
Subsystem of AGORA2 Enterococcus faecalis B1249, a genome-scale metabolic model of Enterococcus faecalis B1249, version 2.01. It holds 5 reactions and 6 genes.

1. 3-Hydroxy-L-Tyrosine Carboxy-Lyase (3HLYTCL), EC 4.1.1.28
   L-dopa + H+ => CO2 + Dopamine  (cytosol)
   Genes: 1157380.3.925.peg
   MetaNetX MNXR94896

2. prephenate dehydrogenase (PPND), EC 1.3.1.12
   NAD+ + Prephenate => 3-(4-hydroxyphenyl)pyruvate + CO2 + NADH  (cytosol)
   Genes: 1157380.3.1817_15.peg
   MetaNetX MNXR4402

3. Tyrosine Transaminase (TYRTA), EC 2.6.1.1, 2.6.1.5, 2.6.1.57, 2.6.1.9
   2-Oxoglutarate + L-tyrosine <=> 3-(4-hydroxyphenyl)pyruvate + L-glutamate  (cytosol)
   Genes: 1157380.3.1171_21.peg or 1157380.3.2527_21.peg or 1157380.3.464_21.peg
   KEGG R00734; MetaNetX MNXR105000

4. PrephenateNADP+ oxidoreductase(decarboxylating) (PPND2), EC 1.3.1.13
   NADP+ + Prephenate => 3-(4-hydroxyphenyl)pyruvate + CO2 + NADPH  (cytosol)
   Genes: SO3_RS13935
   MetaNetX MNXR4403

5. L-Tyrosine Carboxy-Lyase (TYRCBOX), EC 4.1.1.25, 4.1.1.28
   H+ + L-tyrosine => CO2 + Tyramine  (cytosol)
   Genes: 1157380.3.925.peg
   KEGG R00736; MetaNetX MNXR104990